halo_metacycmodel_80 (Halo-GEM): adenosine ribonucleotides de novo biosynthesis
Organism: an organism that the file does not name
3 reactions and 3 genes.

reaction | equation | compartment | EC | gene rule | PMID
ADENYLOSUCCINATE-SYNTHASE-RXN: adenylosuccinate synthetase;adenylosuccinate synthase | GTP + IMP + L-aspartate -> adenylo-succinate + GDP + 2 H+ + phosphate | system | 6.3.4.4 | g0425 | -
AMPSYN-RXN: adenylosuccinate lyase | adenylo-succinate <-> AMP + fumarate | system | 4.3.2.2 | g3075 | -
ADENYL-KIN-RXN: adenylate kinase;AMP kinase | AMP + ATP <-> 2 ADP | system | 2.7.4.3 | g1134 | -